A KEGG organism pathway
Organism: Bacillus sp. V3 (Prokaryotes > Bacteria > Bacilli > Bacillus)
Projected from a reference pathway through KEGG orthologs, so not all of it need apply to this organism.
Only part of this genome's gene assignments is listed here.

[Reactions]
Hydrogen selenide => Selenophosphoric acid. ATP + Hydrogen selenide + H2O <=> AMP + Selenophosphoric acid + Orthophosphate (R03595, EC 2.7.9.3). Catalysed by selenide, water dikinase: selD (I7V34_05460).
L-Selenocystathionine => Selenohomocysteine. L-Selenocystathionine + H2O <=> Selenohomocysteine + Ammonia + Pyruvate (R04941, EC 4.4.1.13). Catalysed by cysteine-S-conjugate beta-lyase: metC (I7V34_04630).
Selenohomocysteine => L-Selenomethionine. Selenohomocysteine + 5-Methyltetrahydropteroyltri-L-glutamate <=> L-Selenomethionine + Tetrahydropteroyltri-L-glutamate (R09365, EC 2.1.1.13). Catalysed by 5-methyltetrahydrofolate--homocysteine methyltransferase: metH (I7V34_04640).
L-Selenomethionine => Methaneselenol. L-Selenomethionine + H2O <=> Methaneselenol + Ammonia + 2-Oxobutanoate (R04770, EC 4.4.1.11). Catalysed by methionine-gamma-lyase: megL (I7V34_11485).
L-Selenomethionine => Selenomethionyl-tRNA(Met). ATP + L-Selenomethionine + tRNA(Met) <=> AMP + Diphosphate + Selenomethionyl-tRNA(Met) (R04773, EC 6.1.1.10). Catalysed by methionyl-tRNA synthetase: I7V34_06590.
Selenite => Hydrogen selenide. Hydrogen selenide + 3 NADP+ + 3 H2O <=> Selenite + 3 NADPH + 5 H+ (R03596, EC 1.8.1.9). Catalysed by thioredoxin reductase (NADPH): trxB (I7V34_13455).
Methylselenic acid => Methaneselenol. 2 NADPH + 2 H+ + Methylselenic acid <=> 2 NADP+ + 2 H2O + Methaneselenol (R09372, EC 1.8.1.9). Catalysed by thioredoxin reductase (NADPH): trxB.

This pathway is Selenocompound metabolism - Bacillus sp. V3.
KEGG pathway bacv00450
Class: Metabolism > Metabolism of other amino acids
